# Metabolic pathways - Luteibacter aegosomatis (part 6 of 6)
KEGG pathway laeg01100
Organism: Luteibacter aegosomatis (Prokaryotes > Bacteria > other Gammaproteobacteria > Luteibacter)
Projected from a reference pathway through KEGG orthologs, so not all of it need apply to this organism.
Only part of this genome's gene assignments is listed here.

Further reactions
- HCO3- <=> CO2. HCO3- + H+ <=> CO2 + H2O (R10092, EC 4.2.1.1). Catalysed by carbonic anhydrase: L2Y94_13310.
- alpha-Maltose 1-phosphate <=> Amylose. alpha-Maltose 1-phosphate + Amylose(n) <=> Orthophosphate + Amylose(n+2) (R09994, EC 2.4.99.16). Catalysed by starch synthase (maltosyl-transferring): L2Y94_08320.
- Starch <=> Dextrin. Starch <=> Dextrin + Maltose (R02112, EC 3.2.1.1). Catalysed by maltose alpha-D-glucosyltransferase / alpha-amylase: treS (L2Y94_08325).
- Maltodextrin <=> Maltose. Maltodextrin + H2O <=> Maltose (R11262, EC 3.2.1.1). Catalysed by maltose alpha-D-glucosyltransferase / alpha-amylase: treS.
- Maltose <=> alpha,alpha-Trehalose (R01557, EC 5.4.99.16). Catalysed by maltose alpha-D-glucosyltransferase / alpha-amylase: treS.
- Maltose <=> D-Glucose. Amylose + n D-Glucose <=> n Maltose (R05196, EC 2.4.1.25). Catalysed by 4-alpha-glucanotransferase: malQ.
- Tetrahydrobiopterin <=> 4a-Hydroxytetrahydrobiopterin. L-Phenylalanine + Tetrahydrobiopterin + Oxygen <=> L-Tyrosine + 4a-Hydroxytetrahydrobiopterin (R07211, EC 1.14.16.1). Catalysed by phenylalanine-4-hydroxylase: phhA.
- 4a-Hydroxytetrahydrobiopterin <=> Dihydrobiopterin. 4a-Hydroxytetrahydrobiopterin <=> Dihydrobiopterin + H2O (R04734, EC 4.2.1.96). Catalysed by 4a-hydroxytetrahydrobiopterin dehydratase: L2Y94_14820.
- Naringenin <=> Naringenin 7-O-beta-D-glucoside. Naringenin 7-O-beta-D-glucoside + H2O <=> Naringenin + beta-D-Glucose (R13081, EC 3.2.1.21). Catalysed by beta-glucosidase: L2Y94_10205, L2Y94_20585.
- (S)-4-Hydroxymandelonitrile <=> Dhurrin. Dhurrin + H2O <=> (S)-4-Hydroxymandelonitrile + beta-D-Glucose (R10035, EC 3.2.1.21). Catalysed by beta-glucosidase: L2Y94_10205, L2Y94_20585.
- S-Formylglutathione <=> Formate. S-Formylglutathione + H2O <=> Formate + Glutathione (R00527, EC 3.1.2.12). Catalysed by S-formylglutathione hydrolase: fghA (L2Y94_07280).
- Molybdoenzyme molybdenum cofactor <=> Cytidylyl molybdenum cofactor. Molybdoenzyme molybdenum cofactor + CTP <=> Cytidylyl molybdenum cofactor + Diphosphate (R11582, EC 2.7.7.76). Catalysed by molybdenum cofactor cytidylyltransferase: L2Y94_00275.
- Propanoate <=> Propanoyl-CoA. ATP + Propanoate + CoA <=> AMP + Diphosphate + Propanoyl-CoA (R00925, EC 6.2.1.1, 6.2.1.17). Catalysed by acetyl-CoA synthetase: acs; propionyl-CoA synthetase: prpE (L2Y94_16590).
- Propanoate <=> Propanoyl phosphate. ATP + Propanoate <=> ADP + Propanoyl phosphate (R01353, EC 2.7.2.1). Catalysed by acetate kinase: L2Y94_09480.
- D-Tagatose 6-phosphate <=> D-Tagatose 1,6-bisphosphate. D-Tagatose 6-phosphate + ATP <=> D-Tagatose 1,6-bisphosphate + ADP (R03236, EC 2.7.1.144). Catalysed by tagatose 6-phosphate kinase: L2Y94_13580.
- N-Carbamoylputrescine <=> Putrescine. N-Carbamoylputrescine + H2O <=> Putrescine + CO2 + Ammonia (R01152, EC 3.5.1.53). Catalysed by N-carbamoylputrescine amidase: L2Y94_14795.
- 4-Aminobutyraldehyde <=> 4-Aminobutanoate. 4-Aminobutyraldehyde + NADP+ + H2O <=> 4-Aminobutanoate + NADPH + H+ (R01986, EC 1.2.1.3). Catalysed by aldehyde dehydrogenase (NAD+): L2Y94_07195.
- 4-Aminobutyraldehyde <=> 4-Aminobutanoate. 4-Aminobutyraldehyde + NAD+ + H2O <=> 4-Aminobutanoate + NADH + H+ (R02549, EC 1.2.1.3). Catalysed by aldehyde dehydrogenase (NAD+): L2Y94_07195.
- L-Glutamate 5-semialdehyde <=> L-Glutamate. L-Glutamate 5-semialdehyde + NAD+ + H2O <=> L-Glutamate + NADH + H+ (R00245, EC 1.2.1.88). Catalysed by RHH-type transcriptional regulator, proline utilization regulon repressor / proline dehydrogenase / delta 1-pyrroline-5-carboxylate dehydrogenase: putA.
- 3'-Phosphoadenylyl sulfate <=> Adenylyl sulfate. 3'-Phosphoadenylyl sulfate + H2O <=> Adenylyl sulfate + Orthophosphate (R00508, EC 3.1.3.7). Catalysed by 3'(2'), 5'-bisphosphate nucleotidase: cysQ (L2Y94_04560).
- Raffinose <=> Sucrose. Raffinose + H2O <=> D-Galactose + Sucrose (R01103, EC 3.2.1.22). Catalysed by alpha-galactosidase: L2Y94_00230, L2Y94_10700.
- Melibiose <=> D-Glucose. Melibiose + H2O <=> D-Galactose + D-Glucose (R01101, EC 3.2.1.22). Catalysed by alpha-galactosidase: L2Y94_00230, L2Y94_10700.
- D-Gal alpha 1->6D-Gal alpha 1->6D-Glucose <=> D-Galactose. D-Gal alpha 1->6D-Gal alpha 1->6D-Glucose + H2O <=> D-Galactose + Melibiose (R05549, EC 3.2.1.22). Catalysed by alpha-galactosidase: L2Y94_00230, L2Y94_10700.
- Raffinose <=> Stachyose. Stachyose + H2O <=> Raffinose + D-Galactose (R03634, EC 3.2.1.22). Catalysed by alpha-galactosidase: L2Y94_00230, L2Y94_10700.
- sn-Glycerol 3-phosphate <=> Glycerol. ATP + Glycerol <=> ADP + sn-Glycerol 3-phosphate (R00847, EC 2.7.1.30). Catalysed by glycerol kinase: glpK (L2Y94_03000).
- sn-Glycerol 3-phosphate <=> Glycerone phosphate. sn-Glycerol 3-phosphate + FAD <=> Glycerone phosphate + FADH2 (R00848, EC 1.1.5.3). Catalysed by glycerol-3-phosphate dehydrogenase: glpD (L2Y94_02990).
- 1-Organyl-2-lyso-sn-glycero-3-phosphocholine <=> 1-Radyl-2-acyl-sn-glycero-3-phosphocholine. 1-Radyl-2-acyl-sn-glycero-3-phosphocholine + H2O <=> 1-Organyl-2-lyso-sn-glycero-3-phosphocholine + Carboxylate (R07387, EC 3.1.1.4). Catalysed by phospholipase A1/A2: L2Y94_07645.
- 1,2-Diacyl-sn-glycerol <=> Phosphatidate. ATP + 1,2-Diacyl-sn-glycerol <=> ADP + Phosphatidate (R02240, EC 2.7.1.107). Catalysed by diacylglycerol kinase (ATP): L2Y94_06440.
- N-Acetyl-D-glucosamine 6-phosphate <=> D-Glucosamine 6-phosphate. N-Acetyl-D-glucosamine 6-phosphate + H2O <=> D-Glucosamine 6-phosphate + Acetate (R02059, EC 3.5.1.25). Catalysed by N-acetylglucosamine-6-phosphate deacetylase: nagA (L2Y94_20675).
- Lactosylceramide <=> Globotriaosylceramide. H2O + Globotriaosylceramide <=> D-Galactose + Lactosylceramide (R05961, EC 3.2.1.22). Catalysed by alpha-galactosidase: L2Y94_00230, L2Y94_10700.
- Globotriaosylceramide <=> Globoside. H2O + Globoside <=> N-Acetyl-D-galactosamine + Globotriaosylceramide (R05963, EC 3.2.1.52). Catalysed by hexosaminidase: L2Y94_10210.
- GM3 <=> GM2. GM2 + H2O <=> GM3 + N-Acetyl-D-galactosamine (R06004, EC 3.2.1.52). Catalysed by hexosaminidase: L2Y94_10210.
- CDP-diacylglycerol <=> Phosphatidylglycerophosphate. CDP-diacylglycerol + sn-Glycerol 3-phosphate <=> CMP + Phosphatidylglycerophosphate (R01801, EC 2.7.8.5). Catalysed by CDP-diacylglycerol---glycerol-3-phosphate 3-phosphatidyltransferase: pgsA (L2Y94_14990).
- Cardiolipin <=> Phosphatidylglycerol. 2 Phosphatidylglycerol <=> Cardiolipin + Glycerol (R07390, EC 2.7.8.-). Catalysed by cardiolipin synthase A/B: L2Y94_12275.
- D-Glucose 6-phosphate <=> D-Glucose. ATP + D-Glucose <=> ADP + D-Glucose 6-phosphate (R00299, EC 2.7.1.2). Catalysed by glucokinase: glk.
- D-Glucose 6-phosphate <=> D-Fructose 6-phosphate (R00771, EC 5.3.1.9). Catalysed by glucose-6-phosphate isomerase: pgi.
- Lactosylceramide sulfate <=> Gangliotriaosylceramide-II3 sulfate. Gangliotriaosylceramide-II3 sulfate + H2O <=> Lactosylceramide sulfate + N-Acetyl-D-galactosamine (R12963, EC 3.2.1.52). Catalysed by hexosaminidase: L2Y94_10210.
- Glutathione <=> Cys-Gly. Glutathione + H2O <=> Cys-Gly + L-Glutamate (R00494, EC 3.4.19.13). Catalysed by gamma-glutamyltranspeptidase / glutathione hydrolase: ggt (L2Y94_05860).
- Cys-Gly <=> Glycine + L-Cysteine. Cys-Gly + H2O <=> L-Cysteine + Glycine (R00899, EC 3.4.11.2). Catalysed by aminopeptidase N: pepN (L2Y94_19950).
- Glutathione <=> (5-L-Glutamyl)-L-amino acid. Glutathione + L-Amino acid <=> Cys-Gly + (5-L-Glutamyl)-L-amino acid (R01262, EC 2.3.2.2). Catalysed by gamma-glutamyltranspeptidase / glutathione hydrolase: ggt.
- Glutathione <=> R-S-Glutathione. RX + Glutathione <=> Halide + R-S-Glutathione (R03522, EC 2.5.1.18). Catalysed by glutathione S-transferase: L2Y94_00365, L2Y94_06995, L2Y94_07260, L2Y94_08755, L2Y94_11800, L2Y94_18590, L2Y94_19090, gstA (L2Y94_20290), L2Y94_20435.
- R-S-Glutathione <=> R-S-Cysteinylglycine. R-S-Glutathione + H2O <=> R-S-Cysteinylglycine + L-Glutamate (R03916, EC 2.3.2.2). Catalysed by gamma-glutamyltranspeptidase / glutathione hydrolase: ggt.
- R-S-Cysteinylglycine <=> S-Substituted L-cysteine. R-S-Cysteinylglycine + H2O <=> S-Substituted L-cysteine + Glycine (R04951, EC 3.4.11.2). Catalysed by aminopeptidase N: pepN.
- Glutathione disulfide <=> Glutathione. 2 Glutathione + NADP+ <=> Glutathione disulfide + NADPH + H+ (R00115, EC 1.8.1.7). Catalysed by glutathione reductase (NADPH): gorA (L2Y94_07330), gor (L2Y94_20275).
- Glutathione disulfide <=> Glutathione. Hydrogen peroxide + 2 Glutathione <=> Glutathione disulfide + 2 H2O (R00274, EC 1.11.1.9). Catalysed by glutathione peroxidase: L2Y94_21060.
- L-Fucono-1,5-lactone <=> L-Fuconate. L-Fucono-1,5-lactone + H2O <=> L-Fuconate (R10689, EC 3.1.1.120). Catalysed by L-fucono-1,5-lactonase: L2Y94_10165.
- Peptide <=> L-Proline. Peptide + H2O <=> L-Proline + Peptide (R00135, EC 3.4.11.5). Catalysed by proline iminopeptidase: L2Y94_05340.
- 4-Hydroxy-2-oxoglutarate <=> Glyoxylate. 4-Hydroxy-2-oxoglutarate <=> Pyruvate + Glyoxylate (R00470, EC 4.1.3.42). Catalysed by 2-dehydro-3-deoxyphosphogluconate aldolase / (4S)-4-hydroxy-2-oxoglutarate aldolase: eda.
- L-Asparagine <=> L-Aspartate. ATP + L-Aspartate + L-Glutamine + H2O <=> AMP + Diphosphate + L-Asparagine + L-Glutamate (R00578, EC 6.3.5.4). Catalysed by asparagine synthase (glutamine-hydrolysing): L2Y94_11375.
- ITP <=> IDP. ITP + H2O <=> IDP + Orthophosphate (R00719, EC 3.6.1.73). Catalysed by inosine/xanthosine triphosphatase: yjjX (L2Y94_11735).
- ITP <=> IMP. ITP + H2O <=> IMP + Diphosphate (R00720, EC 3.6.1.66). Catalysed by XTP/dITP diphosphohydrolase: rdgB; nucleoside triphosphate diphosphatase: mazG.
- ITP <=> IDP. ATP + IDP <=> ADP + ITP (R00722, EC 2.7.4.6). Catalysed by nucleoside-diphosphate kinase: ndk.
- D-Ribose <=> D-Ribose 5-phosphate. ATP + D-Ribose <=> ADP + D-Ribose 5-phosphate (R01051, EC 2.7.1.15). Catalysed by ribokinase: rbsK (L2Y94_21135).
- ADP-ribose <=> D-Ribose 5-phosphate. ADP-ribose + H2O <=> AMP + D-Ribose 5-phosphate (R01054, EC 3.6.1.-). Catalysed by ADP compounds hydrolase: nudE (L2Y94_04555).
- 2-Oxosuccinamate <=> Oxaloacetate. 2-Oxosuccinamate + H2O <=> Oxaloacetate + Ammonia (R00348, EC 3.5.1.3). Catalysed by omega-amidase: L2Y94_12085.
- D-Xylose <=> D-Xylulose (R01432, EC 5.3.1.5). Catalysed by xylose isomerase: xylA.
- Cob(I)alamin <=> Cobamide coenzyme. ATP + Cob(I)alamin <=> Triphosphate + Cobamide coenzyme (R01492, EC 2.5.1.17). Catalysed by cob(I)alamin adenosyltransferase: cobO.
- Deoxycytidine <=> dCMP. dCMP + H2O <=> Deoxycytidine + Orthophosphate (R01664, EC 3.1.3.5). Catalysed by 5'/3'-nucleotidase: surE.
- Pyridoxal <=> Pyridoxamine. Pyridoxamine + H2O + Oxygen <=> Pyridoxal + Ammonia + Hydrogen peroxide (R01710, EC 1.4.3.5). Catalysed by pyridoxamine 5'-phosphate oxidase: pdxH.
- Pyridoxal <=> Pyridoxine. Pyridoxine + Oxygen <=> Pyridoxal + Hydrogen peroxide (R01711, EC 1.4.3.5). Catalysed by pyridoxamine 5'-phosphate oxidase: pdxH.
- (R)-S-Lactoylglutathione <=> (R)-Lactate. (R)-S-Lactoylglutathione + H2O <=> Glutathione + (R)-Lactate (R01736, EC 3.1.2.6). Catalysed by hydroxyacylglutathione hydrolase: gloB (L2Y94_14470).
- 2-Keto-D-gluconic acid <=> D-Gluconic acid. D-Gluconic acid + NADP+ <=> 2-Keto-D-gluconic acid + NADPH + H+ (R01739, EC 1.1.1.215). Catalysed by glyoxylate/hydroxypyruvate/2-ketogluconate reductase: L2Y94_13020.
- O-Acetyl-L-homoserine <=> L-Homoserine. Acetyl-CoA + L-Homoserine <=> CoA + O-Acetyl-L-homoserine (R01776, EC 2.3.1.31). Catalysed by homoserine O-acetyltransferase/O-succinyltransferase: L2Y94_05000.
- O-Acetyl-L-homoserine <=> L-Homocysteine. O-Acetyl-L-homoserine + Thiosulfate + Thioredoxin + H+ <=> L-Homocysteine + Sulfite + Thioredoxin disulfide + Acetate (R02026). Catalysed by cystathionine gamma-synthase: metB.
- Imidazole-4-acetaldehyde <=> Imidazole-4-acetate. Imidazole-4-acetaldehyde + NAD+ + H2O <=> Imidazole-4-acetate + NADH + H+ (R04065, EC 1.2.1.3). Catalysed by aldehyde dehydrogenase (NAD+): L2Y94_07195.
- Arachidonate <=> Phosphatidylcholine. Phosphatidylcholine + H2O <=> 1-Acyl-sn-glycero-3-phosphocholine + Arachidonate (R01317, EC 3.1.1.4). Catalysed by phospholipase A1/A2: L2Y94_07645.
- Nicotinamide-beta-riboside <=> Nicotinamide D-ribonucleotide. Nicotinamide D-ribonucleotide + H2O <=> Nicotinamide-beta-riboside + Orthophosphate (R02323, EC 3.1.3.5). Catalysed by 5'/3'-nucleotidase: surE.
- Nicotinamide D-ribonucleotide <=> NAD+. NAD+ + H2O <=> AMP + Nicotinamide D-ribonucleotide (R00103, EC 3.6.1.22, 3.6.1.9). Catalysed by NAD+ diphosphatase: nudC; nucleoside triphosphate diphosphatase: mazG.
- Nicotinamide D-ribonucleotide <=> NAD+. ATP + Nicotinamide D-ribonucleotide <=> Diphosphate + NAD+ (R00137, EC 2.7.7.18). Catalysed by nicotinate-nucleotide adenylyltransferase: nadD.
- Deoxyuridine <=> dUMP. ATP + Deoxyuridine <=> ADP + dUMP (R02099, EC 2.7.1.21). Catalysed by thymidine kinase: L2Y94_01655.
- Deoxyuridine <=> dUMP. dUMP + H2O <=> Deoxyuridine + Orthophosphate (R02102, EC 3.1.3.5). Catalysed by 5'/3'-nucleotidase: surE.
- (R)-S-Lactoylglutathione <=> Methylglyoxal. (R)-S-Lactoylglutathione <=> Glutathione + Methylglyoxal (R02530, EC 4.4.1.5). Catalysed by lactoylglutathione lyase: gloA (L2Y94_16515).
- beta-D-Fructose 6-phosphate <=> alpha-D-Glucose 6-phosphate. alpha-D-Glucose 6-phosphate <=> beta-D-Fructose 6-phosphate (R02740, EC 5.3.1.9). Catalysed by glucose-6-phosphate isomerase: pgi.
- 2-Deoxy-D-ribose 5-phosphate <=> Deoxyribose. 2-Deoxy-D-ribose 5-phosphate + ADP <=> Deoxyribose + ATP (R02750, EC 2.7.1.15). Catalysed by ribokinase: rbsK.
- 3-Oxoacyl-[acyl-carrier protein] <=> (3R)-3-Hydroxyacyl-[acyl-carrier protein]. (3R)-3-Hydroxyacyl-[acyl-carrier protein] + NADP+ <=> 3-Oxoacyl-[acyl-carrier protein] + NADPH + H+ (R02767, EC 1.1.1.100). Catalysed by 3-oxoacyl-[acyl-carrier protein] reductase: L2Y94_07930, L2Y94_10940.
- (3R)-3-Hydroxyacyl-[acyl-carrier protein] <=> trans-2,3-Dehydroacyl-[acyl-carrier protein]. (3R)-3-Hydroxyacyl-[acyl-carrier protein] <=> trans-2,3-Dehydroacyl-[acyl-carrier protein] + H2O (R10208, EC 4.2.1.59). Catalysed by 3-hydroxyacyl-[acyl-carrier-protein] dehydratase: fabZ.
- UDPMurNAc(oyl-L-Ala-D-gamma-Glu-L-Lys-D-Ala-D-Ala) <=> MurAc(oyl-L-Ala-D-gamma-Glu-L-Lys-D-Ala-D-Ala)-diphospho-undecaprenol. UDPMurNAc(oyl-L-Ala-D-gamma-Glu-L-Lys-D-Ala-D-Ala) + di-trans,poly-cis-Undecaprenyl phosphate <=> UMP + MurAc(oyl-L-Ala-D-gamma-Glu-L-Lys-D-Ala-D-Ala)-diphospho-undecaprenol (R05629, EC 2.7.8.13). Catalysed by phospho-N-acetylmuramoyl-pentapeptide-transferase: mraY.
- MurAc(oyl-L-Ala-D-gamma-Glu-L-Lys-D-Ala-D-Ala)-diphospho-undecaprenol <=> Undecaprenyl-diphospho-N-acetylmuramoyl-(N-acetylglucosamine)-L-alanyl-gamma-D-glutamyl-L-lysyl-D-alanyl-D-alanine. MurAc(oyl-L-Ala-D-gamma-Glu-L-Lys-D-Ala-D-Ala)-diphospho-undecaprenol + UDP-N-acetyl-alpha-D-glucosamine <=> Undecaprenyl-diphospho-N-acetylmuramoyl-(N-acetylglucosamine)-L-alanyl-gamma-D-glutamyl-L-lysyl-D-alanyl-D-alanine + UDP (R05662, EC 2.4.1.227). Catalysed by UDP-N-acetylglucosamine--N-acetylmuramyl-(pentapeptide) pyrophosphoryl-undecaprenol N-acetylglucosamine transferase: murG.
- XTP <=> Xanthosine 5'-phosphate. XTP + H2O <=> Xanthosine 5'-phosphate + Diphosphate (R02720, EC 3.6.1.66). Catalysed by XTP/dITP diphosphohydrolase: rdgB.
- Tropine <=> Tropinone. Tropine + NADP+ <=> Tropinone + NADPH + H+ (R02832, EC 1.1.1.206). Catalysed by tropinone reductase I: L2Y94_19320.
- UDP-N-acetylmuramoyl-L-alanine <=> UDP-N-acetylmuramate. ATP + UDP-N-acetylmuramate + L-Alanine <=> ADP + Orthophosphate + UDP-N-acetylmuramoyl-L-alanine (R03193, EC 6.3.2.8). Catalysed by UDP-N-acetylmuramate--alanine ligase: murC (L2Y94_17690).
- O-Acetyl-L-homoserine <=> L-Cystathionine. O-Acetyl-L-homoserine + L-Cysteine <=> L-Cystathionine + Acetate (R03217, EC 2.5.1.48). Catalysed by cystathionine gamma-synthase: metB.
- 4-Trimethylammoniobutanal <=> 4-Trimethylammoniobutanoate. 4-Trimethylammoniobutanal + NAD+ + H2O <=> 4-Trimethylammoniobutanoate + NADH + H+ (R03283, EC 1.2.1.3). Catalysed by aldehyde dehydrogenase (NAD+): L2Y94_07195.
- 3'-AMP <=> Adenosine. 3'-AMP + H2O <=> Adenosine + Orthophosphate (R01562, EC 3.1.3.6). Catalysed by 5'/3'-nucleotidase: surE.
- 3'-UMP <=> Uridine. 3'-UMP + H2O <=> Uridine + Orthophosphate (R01877, EC 3.1.3.6). Catalysed by 5'/3'-nucleotidase: surE.
- Carbamate <=> Carbamoyl phosphate. ATP + Carbamate <=> ADP + Carbamoyl phosphate (R01395, EC 6.3.5.5). Catalysed by carbamoyl-phosphate synthase large subunit: carB; carbamoyl-phosphate synthase small subunit: carA.
- Linoleate <=> Phosphatidylcholine. Phosphatidylcholine + H2O <=> 1-Acyl-sn-glycero-3-phosphocholine + Linoleate (R07064, EC 3.1.1.4). Catalysed by phospholipase A1/A2: L2Y94_07645.
- 2-Dehydro-3-deoxy-L-fuconate <=> L-Fuconate. L-Fuconate <=> 2-Dehydro-3-deoxy-L-fuconate + H2O (R03688, EC 4.2.1.68). Catalysed by L-fuconate dehydratase: L2Y94_10150.
- Phylloquinone <=> Phylloquinol. Phylloquinone + NADH + H+ <=> Phylloquinol + NAD+ (R03816, EC 1.6.5.2). Catalysed by NAD(P)H dehydrogenase (quinone): wrbA.
- 3'-CMP <=> Cytidine. 3'-CMP + H2O <=> Cytidine + Orthophosphate (R02370, EC 3.1.3.6). Catalysed by 5'/3'-nucleotidase: surE.
- 3-Hydroxyisovaleryl-CoA <=> 3-Methylcrotonyl-CoA. 3-Hydroxyisovaleryl-CoA <=> 3-Methylcrotonyl-CoA + H2O (R04137, EC 4.2.1.17). Catalysed by 3-hydroxyacyl-CoA dehydrogenase / enoyl-CoA hydratase / 3-hydroxybutyryl-CoA epimerase: L2Y94_12825.
- Globoside <=> alpha-D-Galactosyl-(1->4)-beta-D-galactosyl-(1->4)-beta-D-glucosyl-(1<->1)-ceramide. alpha-D-Galactosyl-(1->4)-beta-D-galactosyl-(1->4)-beta-D-glucosyl-(1<->1)-ceramide + N-Acetyl-D-galactosamine <=> Globoside + H2O (R04184, EC 3.2.1.52). Catalysed by hexosaminidase: L2Y94_10210.
- alpha-D-Galactosyl-(1->4)-beta-D-galactosyl-(1->4)-beta-D-glucosyl-(1<->1)-ceramide <=> Lactosylceramide. alpha-D-Galactosyl-(1->4)-beta-D-galactosyl-(1->4)-beta-D-glucosyl-(1<->1)-ceramide + H2O <=> D-Galactose + Lactosylceramide (R03618, EC 3.2.1.22). Catalysed by alpha-galactosidase: L2Y94_00230, L2Y94_10700.
- (2S,3S)-3-Hydroxy-2-methylbutanoyl-CoA <=> 2-Methylacetoacetyl-CoA. (2S,3S)-3-Hydroxy-2-methylbutanoyl-CoA + NAD+ <=> 2-Methylacetoacetyl-CoA + NADH + H+ (R04203, EC 1.1.1.35). Catalysed by 3-hydroxyacyl-CoA dehydrogenase / enoyl-CoA hydratase / 3-hydroxybutyryl-CoA epimerase: L2Y94_12825.
- (2S,3S)-3-Hydroxy-2-methylbutanoyl-CoA <=> 2-Methylbut-2-enoyl-CoA. (2S,3S)-3-Hydroxy-2-methylbutanoyl-CoA <=> 2-Methylbut-2-enoyl-CoA + H2O (R04204, EC 4.2.1.17). Catalysed by 3-hydroxyacyl-CoA dehydrogenase / enoyl-CoA hydratase / 3-hydroxybutyryl-CoA epimerase: L2Y94_12825.
- 4-Carboxy-4-hydroxy-2-oxoadipate <=> (1E)-4-Oxobut-1-ene-1,2,4-tricarboxylate. 4-Carboxy-4-hydroxy-2-oxoadipate <=> (1E)-4-Oxobut-1-ene-1,2,4-tricarboxylate + H2O (R04478, EC 4.2.1.83). Catalysed by 4-oxalomesaconate hydratase: L2Y94_17955.
- N-Acetyl-D-galactosaminyl-(N-acetylneuraminyl)-D-galactosyl-D-glucosylceramide <=> GM3. N-Acetyl-D-galactosaminyl-(N-acetylneuraminyl)-D-galactosyl-D-glucosylceramide + H2O <=> GM3 + N-Acetyl-D-galactosamine (R04586, EC 3.2.1.52). Catalysed by hexosaminidase: L2Y94_10210.
- Cortolone <=> Tetrahydrocortisone. Cortolone + NAD+ <=> Tetrahydrocortisone + NADH + H+ (R04831, EC 1.1.1.53). Catalysed by 3alpha(or 20beta)-hydroxysteroid dehydrogenase: L2Y94_07840.
- Cortol <=> Urocortisol. Cortol + NAD+ <=> Urocortisol + NADH + H+ (R04834, EC 1.1.1.53). Catalysed by 3alpha(or 20beta)-hydroxysteroid dehydrogenase: L2Y94_07840.
- Pregnanediol <=> Pregnanolone. Pregnanediol + NAD+ <=> Pregnanolone + NADH + H+ (R04847, EC 1.1.1.53). Catalysed by 3alpha(or 20beta)-hydroxysteroid dehydrogenase: L2Y94_07840.
- 5-Hydroxyindoleacetaldehyde <=> 5-Hydroxyindoleacetate. 5-Hydroxyindoleacetaldehyde + NAD+ + H2O <=> 5-Hydroxyindoleacetate + H+ + NADH (R04903, EC 1.2.1.3). Catalysed by aldehyde dehydrogenase (NAD+): L2Y94_07195.
- L-Selenocysteine <=> L-Selenocystathionine. O-Phosphorylhomoserine + L-Selenocysteine <=> L-Selenocystathionine + Orthophosphate (R04944, EC 2.5.1.48). Catalysed by cystathionine gamma-synthase: metB.
- Selenohomocysteine <=> L-Selenomethionine. Selenohomocysteine + 5-Methyltetrahydropteroyltri-L-glutamate <=> L-Selenomethionine + Tetrahydropteroyltri-L-glutamate (R09365, EC 2.1.1.14). Catalysed by 5-methyltetrahydropteroyltriglutamate--homocysteine methyltransferase: metE.
- L-Selenomethionine <=> Selenomethionyl-tRNA(Met). ATP + L-Selenomethionine + tRNA(Met) <=> AMP + Diphosphate + Selenomethionyl-tRNA(Met) (R04773, EC 6.1.1.10). Catalysed by methionyl-tRNA synthetase: metG (L2Y94_13185).
- L-Selenocysteine <=> L-Selenocystathionine. O-Succinyl-L-homoserine + L-Selenocysteine <=> L-Selenocystathionine + Succinate (R04946, EC 2.5.1.48). Catalysed by cystathionine gamma-synthase: metB.
- GA2 <=> Lactosylceramide. GA2 + H2O <=> Lactosylceramide + N-Acetyl-D-galactosamine (R03492, EC 3.2.1.52). Catalysed by hexosaminidase: L2Y94_10210.
- Guanosine 3'-phosphate <=> Guanosine. Guanosine 3'-phosphate + H2O <=> Guanosine + Orthophosphate (R02148, EC 3.1.3.6). Catalysed by 5'/3'-nucleotidase: surE.
- trans-3-Chloroacrylic acid <=> trans-3-Chloroallyl aldehyde. trans-3-Chloroallyl aldehyde + H2O <=> trans-3-Chloroacrylic acid + 2 H+ (R05237, EC 1.2.1.3). Catalysed by aldehyde dehydrogenase (NAD+): L2Y94_07195.
- cis-3-Chloroacrylic acid <=> cis-3-Chloroallyl aldehyde. cis-3-Chloroallyl aldehyde + H2O <=> cis-3-Chloroacrylic acid + 2 H+ (R05238, EC 1.2.1.3). Catalysed by aldehyde dehydrogenase (NAD+): L2Y94_07195.
- Chloroacetic acid <=> Chloroacetaldehyde. Chloroacetaldehyde + NAD+ + H2O <=> Chloroacetic acid + NADH + H+ (R05286, EC 1.2.1.3). Catalysed by aldehyde dehydrogenase (NAD+): L2Y94_07195.
- 1-(1-Alkenyl)-sn-glycero-3-phosphoethanolamine <=> O-1-Alk-1-enyl-2-acyl-sn-glycero-3-phosphoethanolamine. O-1-Alk-1-enyl-2-acyl-sn-glycero-3-phosphoethanolamine + H2O <=> 1-(1-Alkenyl)-sn-glycero-3-phosphoethanolamine + Carboxylate (R07379, EC 3.1.1.4). Catalysed by phospholipase A1/A2: L2Y94_07645.
- 1D-chiro-Inositol <=> 1-Keto-D-chiro-inositol. 1D-chiro-Inositol + NAD+ <=> 1-Keto-D-chiro-inositol + NADH + H+ (R09951, EC 1.1.1.369). Catalysed by myo-inositol 2-dehydrogenase / D-chiro-inositol 1-dehydrogenase: L2Y94_03550.
- Linamarin <=> Acetone cyanohydrin. Linamarin + H2O <=> Acetone cyanohydrin + beta-D-Glucose (R10040, EC 3.2.1.21). Catalysed by beta-glucosidase: L2Y94_10205, L2Y94_20585.
- (S)-2-Aminobutanoate <=> gamma-L-Glutamyl-L-2-aminobutyrate. ATP + L-Glutamate + (S)-2-Aminobutanoate <=> ADP + Orthophosphate + gamma-L-Glutamyl-L-2-aminobutyrate (R10993, EC 6.3.2.2). Catalysed by glutamate---cysteine ligase: L2Y94_01760.
- gamma-L-Glutamyl-L-2-aminobutyrate <=> Ophthalmate. ATP + gamma-L-Glutamyl-L-2-aminobutyrate + Glycine <=> ADP + Orthophosphate + Ophthalmate (R10994, EC 6.3.2.3). Catalysed by glutathione synthase: gshB.
- UDP-N-acetylmuramoyl-L-alanine <=> UDP-N-acetyl-alpha-D-muramoyl-L-alanyl-L-glutamate. ATP + UDP-N-acetylmuramoyl-L-alanine + L-Glutamate <=> ADP + Orthophosphate + UDP-N-acetyl-alpha-D-muramoyl-L-alanyl-L-glutamate (R12272, EC 6.3.2.53). Catalysed by UDP-N-acetylmuramoyl-L-alanine---L-glutamate ligase: murD (L2Y94_04620).
- Daidzin <=> Daidzein. Daidzin + H2O <=> Daidzein + beta-D-Glucose (R13051, EC 3.2.1.21). Catalysed by beta-glucosidase: L2Y94_10205, L2Y94_20585.
- Acyl-[acyl-carrier protein] + Malonyl-[acyl-carrier protein] <=> 3-Oxoacyl-[acyl-carrier protein] + CO2 + Acyl-carrier protein (R02768, EC 2.3.1.179). Catalysed by 3-oxoacyl-[acyl-carrier-protein] synthase II: fabF.

Other genes on the map
- petA (L2Y94_15735): ubiquinol-cytochrome c reductase iron-sulfur subunit [K00411; EC 7.1.1.8]
- L2Y94_15730: cytochrome bc complex cytochrome b subunit [K00412]
- cydX (L2Y94_02525): cytochrome bd-I ubiquinol oxidase subunit X [K00424; EC 7.1.1.7]
- atpB (L2Y94_01340): F-type H+-transporting ATPase subunit a [K02108]
- atpE (L2Y94_01345): F-type H+-transporting ATPase subunit c [K02110]
- atpA (L2Y94_01360): F-type H+/Na+-transporting ATPase subunit alpha [K02111; EC 7.1.2.2, 7.2.2.1]
- atpD (L2Y94_01370): F-type H+/Na+-transporting ATPase subunit beta [K02112; EC 7.1.2.2, 7.2.2.1]
- atpG (L2Y94_01365): F-type H+-transporting ATPase subunit gamma [K02115]
- ctaD (L2Y94_02265): cytochrome c oxidase subunit I [K02274; EC 7.1.1.9]
- ctaD (L2Y94_10070): cytochrome c oxidase subunit I [K02274; EC 7.1.1.9]
- coxB (L2Y94_02260): cytochrome c oxidase subunit II [K02275; EC 7.1.1.9]
- coxB (L2Y94_10075): cytochrome c oxidase subunit II [K02275; EC 7.1.1.9]
- L2Y94_10065: cytochrome c oxidase subunit 3 family protein [K02276; EC 7.1.1.9]
- L2Y94_10060: cytochrome c oxidase subunit IV [K02277; EC 7.1.1.9]
- cyoC (L2Y94_00755): cytochrome o ubiquinol oxidase subunit III [K02299]
- cyoD (L2Y94_00760): cytochrome o ubiquinol oxidase subunit IV [K02300]
- L2Y94_17720: penicillin-binding protein 2 [K03587; EC 3.4.16.4]
- mtgA (L2Y94_04140): monofunctional biosynthetic peptidoglycan transglycosylase [K03814; EC 2.4.99.28]
- mrcB (L2Y94_16175): penicillin-binding protein 1B [K05365; EC 2.4.99.28, 3.4.16.4]
- L2Y94_18470: penicillin-binding protein 1A [K05366; EC 2.4.99.28, 3.4.16.4]
- pbpC (L2Y94_00615): penicillin-binding protein 1C [K05367; EC 2.4.99.28]
- mrdA (L2Y94_03025): penicillin-binding protein 2 [K05515; EC 3.4.16.4]
- L2Y94_03050: D-alanyl-D-alanine carboxypeptidase [K07258; EC 3.4.16.4]
- dacB (L2Y94_12300): D-alanyl-D-alanine carboxypeptidase/D-alanyl-D-alanine-endopeptidase [K07259; EC 3.4.16.4, 3.4.21.-]
- L2Y94_17900: c-type cytochrome [K08738]

Modules complete in this genome
- Valine/isoleucine biosynthesis, pyruvate => valine / 2-oxobutanoate => isoleucine (M00019)
- Cysteine biosynthesis, serine => cysteine (M00021)
- Shikimate pathway, phosphoenolpyruvate + erythrose-4P => chorismate (M00022)
- Tryptophan biosynthesis, chorismate => tryptophan (M00023)
- Phenylalanine biosynthesis, chorismate => phenylpyruvate => phenylalanine (M00024)
- Riboflavin biosynthesis, plants and bacteria, GTP => riboflavin/FMN/FAD (M00125)
- Histidine biosynthesis, PRPP => histidine (M00026)
- Ornithine biosynthesis, glutamate => ornithine (M00028)
- Methionine degradation (M00035)
- De novo purine biosynthesis, PRPP + glutamine => IMP (M00048)
- Adenine ribonucleotide biosynthesis, IMP => ADP,ATP (M00049)
- Methionine salvage pathway (M00034)
- Leucine degradation, leucine => acetoacetate + acetyl-CoA (M00036)
- beta-Oxidation, acyl-CoA synthesis (M00086)
- CMP-KDO biosynthesis, ribulose-5P => CMP-KDO (M00063)
- Histidine degradation, histidine => N-formiminoglutamate => glutamate (M00045)
- NADH:quinone oxidoreductase, prokaryotes (M00144)
- Succinate dehydrogenase, prokaryotes (M00149)
- Citrate cycle, first carbon oxidation, oxaloacetate => 2-oxoglutarate (M00010)
- Citrate cycle, second carbon oxidation, 2-oxoglutarate => oxaloacetate (M00011)
- Glyoxylate cycle (M00012)
- Glycolysis, core module involving three-carbon compounds (M00002)
- Gluconeogenesis, oxaloacetate => fructose-6P (M00003)
- Pentose phosphate pathway (Pentose phosphate cycle) (M00004)
- Pentose phosphate pathway, oxidative phase, glucose-6P => ribulose-5P (M00006)
- Glycolysis (Embden-Meyerhof pathway), glucose => pyruvate (M00001)
- Glutathione biosynthesis, glutamate => glutathione (M00118)
- Pantothenate biosynthesis, valine/L-aspartate => pantothenate (M00119)
- Pentose phosphate pathway, non-oxidative phase, fructose-6P => ribose-5P (M00007)
- Entner-Doudoroff pathway, glucose-6P => glyceraldehyde-3P + pyruvate (M00008)
- Lysine biosynthesis, succinyl-DAP pathway, aspartate => lysine (M00016)
- Coenzyme A biosynthesis, pantothenate => CoA (M00120)
- Heme biosynthesis, plants and bacteria, glutamate => heme (M00121)
- Cobalamin biosynthesis, cobyrinate a,c-diamide => cobalamin (M00122)
- Biotin biosynthesis, pimeloyl-ACP/CoA => biotin (M00123)
- Cytochrome bc1 complex respiratory unit (M00151)
- Cytochrome c oxidase, prokaryotes (M00155)
- UDP-Glc biosynthesis, Glc => UDP-Glc (M00549)
- Galactonate degradation, De Ley-Doudoroff pathway, galactonate => glycerate-3P (M00552)
- Glycine cleavage system (M00621)
- Cytochrome o ubiquinol oxidase (M00417)
- Isoleucine biosynthesis, threonine => 2-oxobutanoate => isoleucine (M00570)
- F-type ATPase, prokaryotes and chloroplasts (M00157)
- Phosphate acetyltransferase-acetate kinase pathway, acetyl-CoA => acetate (M00579)
- Fatty acid biosynthesis, elongation (M00083)
- Pyruvate oxidation, pyruvate => acetyl-CoA (M00307)
- beta-Oxidation (M00087)
- Phosphatidylethanolamine (PE) biosynthesis, PA => PS => PE (M00093)
- dTDP-L-Rha biosynthesis, Glc-1P => dTDP-L-Rha (M00793)
- Arginine biosynthesis, glutamate => acetylcitrulline => arginine (M00845)
- Lipoic acid biosynthesis, plants and bacteria, octanoyl-ACP => dihydrolipoyl-E2/H (M00881)
- Pyrimidine deoxyribonucleotide biosynthesis, UDP => dTTP (M00938)
- Proline degradation, proline => glutamate (M00970)
- UDP-GlcNAc biosynthesis, prokaryotes, Fru-6P => UDP-GlcNAc (M00909)
- UDP-MurNAc biosynthesis, Fru-6P => UDP-MurNAc (M00995)
- PreQ1 biosynthesis, GTP => 7-Aminomethyl-7-deazaguanine (M00988)
- UDP-GlcA/GalA biosynthesis, UDP-Glc => UDP-GlcA => UDP-GalA (M00999)
- UDP-MurNAc biosynthesis, anhMurNAc => UDP-MurNAc (M00996)
- Methylcitrate cycle (M00982)
- GDP-Man biosynthesis, Fru-6P => GDP-Man (M01000)

Related pathways
- Glycolysis / Gluconeogenesis; Citrate cycle (TCA cycle); Pentose phosphate pathway; Pentose and glucuronate interconversions; Fructose and mannose metabolism; Galactose metabolism; Ascorbate and aldarate metabolism; Fatty acid biosynthesis; Fatty acid degradation; Ubiquinone and other terpenoid-quinone biosynthesis; Oxidative phosphorylation; Arginine biosynthesis; Purine metabolism; Pyrimidine metabolism; Alanine, aspartate and glutamate metabolism; Glycine, serine and threonine metabolism; Monobactam biosynthesis; Cysteine and methionine metabolism; Valine, leucine and isoleucine degradation; Valine, leucine and isoleucine biosynthesis; Lysine biosynthesis; Lysine degradation; Penicillin and cephalosporin biosynthesis; Arginine and proline metabolism; Histidine metabolism; Tyrosine metabolism; Phenylalanine metabolism; Chlorocyclohexane and chlorobenzene degradation; Benzoate degradation; Fluorobenzoate degradation; Tryptophan metabolism; Phenylalanine, tyrosine and tryptophan biosynthesis; Novobiocin biosynthesis; beta-Alanine metabolism; Taurine and hypotaurine metabolism; Selenocompound metabolism; Cyanoamino acid metabolism; D-Amino acid metabolism; Glutathione metabolism; Starch and sucrose metabolism; Other glycan degradation; Amino sugar and nucleotide sugar metabolism; Streptomycin biosynthesis; Polyketide sugar unit biosynthesis; Acarbose and validamycin biosynthesis; Lipopolysaccharide biosynthesis; O-Antigen nucleotide sugar biosynthesis; Exopolysaccharide biosynthesis; Peptidoglycan biosynthesis; Teichoic acid biosynthesis; Glycerolipid metabolism; Inositol phosphate metabolism; Glycerophospholipid metabolism; Ether lipid metabolism; alpha-Linolenic acid metabolism; Sphingolipid metabolism; Pyruvate metabolism; Xylene degradation; Toluene degradation; Chloroalkane and chloroalkene degradation; Naphthalene degradation; Aminobenzoate degradation; Glyoxylate and dicarboxylate metabolism; Propanoate metabolism; Styrene degradation; Butanoate metabolism; C5-Branched dibasic acid metabolism; One carbon pool by folate; Methane metabolism; Carbon fixation by Calvin cycle; Other carbon fixation pathways; Thiamine metabolism; Riboflavin metabolism; Vitamin B6 metabolism; Nicotinate and nicotinamide metabolism; Pantothenate and CoA biosynthesis; Biotin metabolism; Lipoic acid metabolism; Folate biosynthesis; Porphyrin metabolism; Terpenoid backbone biosynthesis; Limonene degradation; Carotenoid biosynthesis; Pinene, camphor and geraniol degradation; Nitrogen metabolism; Sulfur metabolism; Caprolactam degradation; Degradation of flavonoids; Biosynthesis of various plant secondary metabolites; Biosynthesis of unsaturated fatty acids
